One subsystem of Generated by homology with MetaCyc database (JunGeng/Microbiota-D3), a genome-scale metabolic model of Megasphaera elsdenii: 6 reactions and 8 genes.

reaction | equation | compartment | EC | gene rule | PMID
anthranilate synthase | chorismate + L-glutamine <=> anthranilate + L-glutamate + H+ + pyruvate | system | 4.1.3.27 | WP_014015223.1 or WP_027894983.1 or WP_054335920.1 or WP_081009392.1 | -
anthranilate phosphoribosyl transferase;anthranilate phosphoribosyltransferase | N-(5-phosphoribosyl)-anthranilate + diphosphate <=> anthranilate + 5-phospho-alpha-D-ribose 1-diphosphate | system | 2.4.2.18 | WP_014015223.1 or WP_027894983.1 or WP_081009392.1 | -
phosphoribosylanthranilate isomerase | N-(5-phosphoribosyl)-anthranilate => 1-(o-carboxyphenylamino)-1'-deoxyribulose 5'-phosphate | system | 5.3.1.24 | WP_014015222.1 or WP_054335919.1 | -
indole-3-glycerol phosphate synthase | 1-(o-carboxyphenylamino)-1'-deoxyribulose 5'-phosphate + H+ => CO2 + (1S,2R)-1-C-(indol-3-yl)glycerol 3-phosphate + H2O | system | 4.1.1.48 | WP_014015222.1 | -
Indole-3-glycerol phosphate lyase;;indoleglycerol phosphate aldolase;indole-3-glycerol phosphate lyase | (1S,2R)-1-C-(indol-3-yl)glycerol 3-phosphate <=> D-glyceraldehyde 3-phosphate + indole | system | 4.1.2.8 | WP_054335918.1 | -
tryptophan synthase;tryptophan synthase beta subunit dimer | indole + L-serine => L-tryptophan + H2O | system | 4.2.1.122 | WP_027894985.1 | -

Genes: WP_014015222.1, WP_027894985.1, WP_054335918.1, WP_014015223.1, WP_027894983.1, WP_054335920.1, WP_081009392.1, WP_054335919.1

Subsystem: L-tryptophan biosynthesis